Transport [c, erm] in Saccharomyces cerevisiae S288C
Subsystem of The Consensus Genome-Scale Metabolic Model of Yeast (SysBioChalmers/overflow), a genome-scale metabolic model of Saccharomyces cerevisiae S288C. It holds 143 reactions and 3 genes.

reaction | equation | compartment | EC | gene rule | PMID
r_3525: H+ transport, cytoplasm-ER membrane | H+ [cytoplasm] -> H+ [endoplasmic reticulum membrane] | several | - | - | -
r_3525_REV: H+ transport, cytoplasm-ER membrane (reversible) | H+ [endoplasmic reticulum membrane] -> H+ [cytoplasm] | several | - | - | -
r_3526_EXP_1: H2O transport, cytoplasm-ER membrane | 0.384463 prot_P0CD90 [cytoplasm] + H2O [cytoplasm] -> H2O [endoplasmic reticulum membrane] | several | - | AQY2 | -
r_3526_EXP_2: H2O transport, cytoplasm-ER membrane | 0.738776 prot_P0CD91 [cytoplasm] + H2O [cytoplasm] -> H2O [endoplasmic reticulum membrane] | several | - | AQY1 | -
r_3526_REV_EXP_1: H2O transport, cytoplasm-ER membrane (reversible) | 0.384463 prot_P0CD90 [cytoplasm] + H2O [endoplasmic reticulum membrane] -> H2O [cytoplasm] | several | - | AQY2 | -
r_3526_REV_EXP_2: H2O transport, cytoplasm-ER membrane (reversible) | 0.738776 prot_P0CD91 [cytoplasm] + H2O [endoplasmic reticulum membrane] -> H2O [cytoplasm] | several | - | AQY1 | -
r_3527: CO2 transport, cytoplasm-ER membrane | CO2 [cytoplasm] -> CO2 [endoplasmic reticulum membrane] | several | - | - | -
r_3527_REV: CO2 transport, cytoplasm-ER membrane (reversible) | CO2 [endoplasmic reticulum membrane] -> CO2 [cytoplasm] | several | - | - | -
r_3528: coenzyme A transport, cytoplasm-ER membrane | CoA [cytoplasm] -> CoA [endoplasmic reticulum membrane] | several | - | - | -
r_3528_REV: coenzyme A transport, cytoplasm-ER membrane (reversible) | CoA [endoplasmic reticulum membrane] -> CoA [cytoplasm] | several | - | - | -
r_3529: NADPH transport, cytoplasm-ER membrane | NADPH [cytoplasm] -> NADPH [endoplasmic reticulum membrane] | several | - | - | -
r_3529_REV: NADPH transport, cytoplasm-ER membrane (reversible) | NADPH [endoplasmic reticulum membrane] -> NADPH [cytoplasm] | several | - | - | -
r_3531: O2 transport, cytoplasm-ER membrane | oxygen [cytoplasm] -> oxygen [endoplasmic reticulum membrane] | several | - | - | -
r_3531_REV: O2 transport, cytoplasm-ER membrane (reversible) | oxygen [endoplasmic reticulum membrane] -> oxygen [cytoplasm] | several | - | - | -
r_3532: NADH transport, cytoplasm-ER membrane | NADH [cytoplasm] -> NADH [endoplasmic reticulum membrane] | several | - | - | -
r_3532_REV: NADH transport, cytoplasm-ER membrane (reversible) | NADH [endoplasmic reticulum membrane] -> NADH [cytoplasm] | several | - | - | -
r_3533: NAD transport, cytoplasm-ER membrane | NAD [cytoplasm] -> NAD [endoplasmic reticulum membrane] | several | - | - | -
r_3533_REV: NAD transport, cytoplasm-ER membrane (reversible) | NAD [endoplasmic reticulum membrane] -> NAD [cytoplasm] | several | - | - | -
r_3536: diphosphate transport, cytoplasm-ER membrane | diphosphate [cytoplasm] -> diphosphate [endoplasmic reticulum membrane] | several | - | - | -
r_3536_REV: diphosphate transport, cytoplasm-ER membrane (reversible) | diphosphate [endoplasmic reticulum membrane] -> diphosphate [cytoplasm] | several | - | - | -
r_3537: phosphate transport, cytoplasm-ER membrane | phosphate [cytoplasm] -> phosphate [endoplasmic reticulum membrane] | several | - | - | -
r_3537_REV: phosphate transport, cytoplasm-ER membrane (reversible) | phosphate [endoplasmic reticulum membrane] -> phosphate [cytoplasm] | several | - | - | -
r_3540: CMP transport, cytoplasm-ER membrane | CMP [cytoplasm] -> CMP [endoplasmic reticulum membrane] | several | - | - | -
r_3540_REV: CMP transport, cytoplasm-ER membrane (reversible) | CMP [endoplasmic reticulum membrane] -> CMP [cytoplasm] | several | - | - | -
r_3543: ATP transport, cytoplasm-ER membrane | ATP [cytoplasm] -> ATP [endoplasmic reticulum membrane] | several | - | - | -
r_3543_REV: ATP transport, cytoplasm-ER membrane (reversible) | ATP [endoplasmic reticulum membrane] -> ATP [cytoplasm] | several | - | - | -
r_3544: AMP transport, cytoplasm-ER membrane | AMP [cytoplasm] -> AMP [endoplasmic reticulum membrane] | several | - | - | -
r_3544_REV: AMP transport, cytoplasm-ER membrane (reversible) | AMP [endoplasmic reticulum membrane] -> AMP [cytoplasm] | several | - | - | -
r_4057: phosphatidate transport | phosphatidate backbone [endoplasmic reticulum membrane] -> phosphatidate backbone [cytoplasm] | several | - | - | -
r_4058: diglyceride transport | diglyceride backbone [endoplasmic reticulum membrane] -> diglyceride backbone [cytoplasm] | several | - | - | -
r_4059: sn-2-acyl-1-lysophosphatidylinositol transport | sn-2-acyl-1-lysophosphatidylinositol backbone [endoplasmic reticulum membrane] -> sn-2-acyl-1-lysophosphatidylinositol backbone [cytoplasm] | several | - | - | -
r_4624: ATP transport | ATP [cytoplasm] + ADP [endoplasmic reticulum membrane] -> ADP [cytoplasm] + ATP [endoplasmic reticulum membrane] | several | 2.7.4.6 | - | -
r_4624_REV: ATP transport (reversible) | ADP [cytoplasm] + ATP [endoplasmic reticulum membrane] -> ATP [cytoplasm] + ADP [endoplasmic reticulum membrane] | several | 2.7.4.6 | - | -
r_3508: laurate transport, cytoplasm-ER membrane | laurate [cytoplasm] -> laurate [endoplasmic reticulum membrane] | several | - | - | -
r_3508_REV: laurate transport, cytoplasm-ER membrane (reversible) | laurate [endoplasmic reticulum membrane] -> laurate [cytoplasm] | several | - | - | -
r_3509: myristate transport, cytoplasm-ER membrane | myristate [cytoplasm] -> myristate [endoplasmic reticulum membrane] | several | - | - | -
r_3509_REV: myristate transport, cytoplasm-ER membrane (reversible) | myristate [endoplasmic reticulum membrane] -> myristate [cytoplasm] | several | - | - | -
r_3510: palmitate transport, cytoplasm-ER membrane | palmitate [cytoplasm] -> palmitate [endoplasmic reticulum membrane] | several | - | - | -
r_3510_REV: palmitate transport, cytoplasm-ER membrane (reversible) | palmitate [endoplasmic reticulum membrane] -> palmitate [cytoplasm] | several | - | - | -
r_3511: palmitoleate transport, cytoplasm-ER membrane | palmitoleate [cytoplasm] -> palmitoleate [endoplasmic reticulum membrane] | several | - | - | -
r_3511_REV: palmitoleate transport, cytoplasm-ER membrane (reversible) | palmitoleate [endoplasmic reticulum membrane] -> palmitoleate [cytoplasm] | several | - | - | -
r_3512: stearate transport, cytoplasm-ER membrane | stearate [cytoplasm] -> stearate [endoplasmic reticulum membrane] | several | - | - | -
r_3512_REV: stearate transport, cytoplasm-ER membrane (reversible) | stearate [endoplasmic reticulum membrane] -> stearate [cytoplasm] | several | - | - | -
r_3513: oleate transport, cytoplasm-ER membrane | oleate [cytoplasm] -> oleate [endoplasmic reticulum membrane] | several | - | - | -
r_3513_REV: oleate transport, cytoplasm-ER membrane (reversible) | oleate [endoplasmic reticulum membrane] -> oleate [cytoplasm] | several | - | - | -
r_3514: malonyl-CoA transport, cytoplasm-ER membrane | malonyl-CoA [cytoplasm] -> malonyl-CoA [endoplasmic reticulum membrane] | several | - | - | -
r_3514_REV: malonyl-CoA transport, cytoplasm-ER membrane (reversible) | malonyl-CoA [endoplasmic reticulum membrane] -> malonyl-CoA [cytoplasm] | several | - | - | -
r_3515: lauroyl-CoA transport, cytoplasm-ER membrane | lauroyl-CoA [cytoplasm] -> lauroyl-CoA [endoplasmic reticulum membrane] | several | - | - | -
r_3515_REV: lauroyl-CoA transport, cytoplasm-ER membrane (reversible) | lauroyl-CoA [endoplasmic reticulum membrane] -> lauroyl-CoA [cytoplasm] | several | - | - | -
r_3516: myristoyl-CoA transport, cytoplasm-ER membrane | myristoyl-CoA [cytoplasm] -> myristoyl-CoA [endoplasmic reticulum membrane] | several | - | - | -
r_3516_REV: myristoyl-CoA transport, cytoplasm-ER membrane (reversible) | myristoyl-CoA [endoplasmic reticulum membrane] -> myristoyl-CoA [cytoplasm] | several | - | - | -
r_3517: palmitoyl-CoA transport, cytoplasm-ER membrane | palmitoyl-CoA [cytoplasm] -> palmitoyl-CoA [endoplasmic reticulum membrane] | several | - | - | -
r_3517_REV: palmitoyl-CoA transport, cytoplasm-ER membrane (reversible) | palmitoyl-CoA [endoplasmic reticulum membrane] -> palmitoyl-CoA [cytoplasm] | several | - | - | -
r_3518: palmitoleoyl-CoA transport, cytoplasm-ER membrane | palmitoleoyl-CoA(4-) [cytoplasm] -> palmitoleoyl-CoA(4-) [endoplasmic reticulum membrane] | several | - | - | -
r_3518_REV: palmitoleoyl-CoA transport, cytoplasm-ER membrane (reversible) | palmitoleoyl-CoA(4-) [endoplasmic reticulum membrane] -> palmitoleoyl-CoA(4-) [cytoplasm] | several | - | - | -
r_3519: stearoyl-CoA transport, cytoplasm-ER membrane | stearoyl-CoA [cytoplasm] -> stearoyl-CoA [endoplasmic reticulum membrane] | several | - | - | -
r_3519_REV: stearoyl-CoA transport, cytoplasm-ER membrane (reversible) | stearoyl-CoA [endoplasmic reticulum membrane] -> stearoyl-CoA [cytoplasm] | several | - | - | -
r_3520: oleoyl-CoA transport, cytoplasm-ER membrane | oleoyl-CoA [cytoplasm] -> oleoyl-CoA [endoplasmic reticulum membrane] | several | - | - | -
r_3520_REV: oleoyl-CoA transport, cytoplasm-ER membrane (reversible) | oleoyl-CoA [endoplasmic reticulum membrane] -> oleoyl-CoA [cytoplasm] | several | - | - | -
r_3521: icosanoyl-CoA transport, cytoplasm-ER membrane | icosanoyl-CoA [cytoplasm] -> icosanoyl-CoA [endoplasmic reticulum membrane] | several | - | - | -
r_3521_REV: icosanoyl-CoA transport, cytoplasm-ER membrane (reversible) | icosanoyl-CoA [endoplasmic reticulum membrane] -> icosanoyl-CoA [cytoplasm] | several | - | - | -
r_3522: docosanoyl-CoA transport, cytoplasm-ER membrane | docosanoyl-CoA [cytoplasm] -> docosanoyl-CoA [endoplasmic reticulum membrane] | several | - | - | -
r_3522_REV: docosanoyl-CoA transport, cytoplasm-ER membrane (reversible) | docosanoyl-CoA [endoplasmic reticulum membrane] -> docosanoyl-CoA [cytoplasm] | several | - | - | -
r_3523: tetracosanoyl-CoA transport, cytoplasm-ER membrane | tetracosanoyl-CoA [cytoplasm] -> tetracosanoyl-CoA [endoplasmic reticulum membrane] | several | - | - | -
r_3523_REV: tetracosanoyl-CoA transport, cytoplasm-ER membrane (reversible) | tetracosanoyl-CoA [endoplasmic reticulum membrane] -> tetracosanoyl-CoA [cytoplasm] | several | - | - | -
r_3524: hexacosanoyl-CoA transport, cytoplasm-ER membrane | hexacosanoyl-CoA [cytoplasm] -> hexacosanoyl-CoA [endoplasmic reticulum membrane] | several | - | - | -
r_3524_REV: hexacosanoyl-CoA transport, cytoplasm-ER membrane (reversible) | hexacosanoyl-CoA [endoplasmic reticulum membrane] -> hexacosanoyl-CoA [cytoplasm] | several | - | - | -
r_3530: NADP(+) transport, cytoplasm-ER membrane | NADP(+) [cytoplasm] -> NADP(+) [endoplasmic reticulum membrane] | several | - | - | -
r_3530_REV: NADP(+) transport, cytoplasm-ER membrane (reversible) | NADP(+) [endoplasmic reticulum membrane] -> NADP(+) [cytoplasm] | several | - | - | -
r_3534: glycerol 3-phosphate transport, cytoplasm-ER membrane | glycerol 3-phosphate [cytoplasm] -> glycerol 3-phosphate [endoplasmic reticulum membrane] | several | - | - | -
r_3534_REV: glycerol 3-phosphate transport, cytoplasm-ER membrane (reversible) | glycerol 3-phosphate [endoplasmic reticulum membrane] -> glycerol 3-phosphate [cytoplasm] | several | - | - | -
r_3535: dihydroxyacetone phosphate transport, cytoplasm-ER membrane | dihydroxyacetone phosphate [cytoplasm] -> dihydroxyacetone phosphate [endoplasmic reticulum membrane] | several | - | - | -
r_3535_REV: dihydroxyacetone phosphate transport, cytoplasm-ER membrane (reversible) | dihydroxyacetone phosphate [endoplasmic reticulum membrane] -> dihydroxyacetone phosphate [cytoplasm] | several | - | - | -
r_3538: CTP transport, cytoplasm-ER membrane | CTP [cytoplasm] -> CTP [endoplasmic reticulum membrane] | several | - | - | -
r_3538_REV: CTP transport, cytoplasm-ER membrane (reversible) | CTP [endoplasmic reticulum membrane] -> CTP [cytoplasm] | several | - | - | -
r_3539: CDP transport, cytoplasm-ER membrane | CDP [cytoplasm] -> CDP [endoplasmic reticulum membrane] | several | - | - | -
r_3539_REV: CDP transport, cytoplasm-ER membrane (reversible) | CDP [endoplasmic reticulum membrane] -> CDP [cytoplasm] | several | - | - | -
r_3541: CDP-ethanolamine transport, cytoplasm-ER membrane | CDP-ethanolamine [cytoplasm] -> CDP-ethanolamine [endoplasmic reticulum membrane] | several | - | - | -
r_3541_REV: CDP-ethanolamine transport, cytoplasm-ER membrane (reversible) | CDP-ethanolamine [endoplasmic reticulum membrane] -> CDP-ethanolamine [cytoplasm] | several | - | - | -
r_3542: CDP-choline transport, cytoplasm-ER membrane | CDP-choline [cytoplasm] -> CDP-choline [endoplasmic reticulum membrane] | several | - | - | -
r_3542_REV: CDP-choline transport, cytoplasm-ER membrane (reversible) | CDP-choline [endoplasmic reticulum membrane] -> CDP-choline [cytoplasm] | several | - | - | -
r_3545: L-serine transport, cytoplasm-ER membrane | 6.13612 prot_P19145 [cytoplasm] + L-serine [cytoplasm] -> L-serine [endoplasmic reticulum membrane] | several | - | GAP1 | -
r_3545_REV: L-serine transport, cytoplasm-ER membrane (reversible) | 6.13612 prot_P19145 [cytoplasm] + L-serine [endoplasmic reticulum membrane] -> L-serine [cytoplasm] | several | - | GAP1 | -
r_3546: myo-inositol transport, cytoplasm-ER membrane | myo-inositol [cytoplasm] -> myo-inositol [endoplasmic reticulum membrane] | several | - | - | -
r_3546_REV: myo-inositol transport, cytoplasm-ER membrane (reversible) | myo-inositol [endoplasmic reticulum membrane] -> myo-inositol [cytoplasm] | several | - | - | -
r_3547: S-adenosyl-L-methionine transport, cytoplasm-ER membrane | S-adenosyl-L-methionine [cytoplasm] -> S-adenosyl-L-methionine [endoplasmic reticulum membrane] | several | - | - | -
r_3547_REV: S-adenosyl-L-methionine transport, cytoplasm-ER membrane (reversible) | S-adenosyl-L-methionine [endoplasmic reticulum membrane] -> S-adenosyl-L-methionine [cytoplasm] | several | - | - | -
r_3548: S-adenosyl-L-homocysteine transport, cytoplasm-ER membrane | S-adenosyl-L-homocysteine [cytoplasm] -> S-adenosyl-L-homocysteine [endoplasmic reticulum membrane] | several | - | - | -
r_3548_REV: S-adenosyl-L-homocysteine transport, cytoplasm-ER membrane (reversible) | S-adenosyl-L-homocysteine [endoplasmic reticulum membrane] -> S-adenosyl-L-homocysteine [cytoplasm] | several | - | - | -
r_3549: episterol transport, cytoplasm-ER membrane | episterol [cytoplasm] -> episterol [endoplasmic reticulum membrane] | several | - | - | -
r_3549_REV: episterol transport, cytoplasm-ER membrane (reversible) | episterol [endoplasmic reticulum membrane] -> episterol [cytoplasm] | several | - | - | -
r_3550: fecosterol transport, cytoplasm-ER membrane | fecosterol [cytoplasm] -> fecosterol [endoplasmic reticulum membrane] | several | - | - | -
r_3550_REV: fecosterol transport, cytoplasm-ER membrane (reversible) | fecosterol [endoplasmic reticulum membrane] -> fecosterol [cytoplasm] | several | - | - | -
r_3551: lanosterol transport, cytoplasm-ER membrane | lanosterol [cytoplasm] -> lanosterol [endoplasmic reticulum membrane] | several | - | - | -
r_3551_REV: lanosterol transport, cytoplasm-ER membrane (reversible) | lanosterol [endoplasmic reticulum membrane] -> lanosterol [cytoplasm] | several | - | - | -
r_3552: ergosterol transport, cytoplasm-ER membrane | ergosterol [cytoplasm] -> ergosterol [endoplasmic reticulum membrane] | several | - | - | -
r_3552_REV: ergosterol transport, cytoplasm-ER membrane (reversible) | ergosterol [endoplasmic reticulum membrane] -> ergosterol [cytoplasm] | several | - | - | -
r_3553: zymosterol transport, cytoplasm-ER membrane | zymosterol [cytoplasm] -> zymosterol [endoplasmic reticulum membrane] | several | - | - | -
r_3553_REV: zymosterol transport, cytoplasm-ER membrane (reversible) | zymosterol [endoplasmic reticulum membrane] -> zymosterol [cytoplasm] | several | - | - | -
r_3554: diglyceride (1-16:0, 2-16:1) transport, cytoplasm-ER membrane | diglyceride (1-16:0, 2-16:1) [cytoplasm] -> diglyceride (1-16:0, 2-16:1) [endoplasmic reticulum membrane] | several | - | - | -
r_3554_REV: diglyceride (1-16:0, 2-16:1) transport, cytoplasm-ER membrane (reversible) | diglyceride (1-16:0, 2-16:1) [endoplasmic reticulum membrane] -> diglyceride (1-16:0, 2-16:1) [cytoplasm] | several | - | - | -
r_3555: diglyceride (1-16:1, 2-16:1) transport, cytoplasm-ER membrane | diglyceride (1-16:1, 2-16:1) [cytoplasm] -> diglyceride (1-16:1, 2-16:1) [endoplasmic reticulum membrane] | several | - | - | -
r_3555_REV: diglyceride (1-16:1, 2-16:1) transport, cytoplasm-ER membrane (reversible) | diglyceride (1-16:1, 2-16:1) [endoplasmic reticulum membrane] -> diglyceride (1-16:1, 2-16:1) [cytoplasm] | several | - | - | -
r_3556: diglyceride (1-18:0, 2-16:1) transport, cytoplasm-ER membrane | diglyceride (1-18:0, 2-16:1) [cytoplasm] -> diglyceride (1-18:0, 2-16:1) [endoplasmic reticulum membrane] | several | - | - | -
r_3556_REV: diglyceride (1-18:0, 2-16:1) transport, cytoplasm-ER membrane (reversible) | diglyceride (1-18:0, 2-16:1) [endoplasmic reticulum membrane] -> diglyceride (1-18:0, 2-16:1) [cytoplasm] | several | - | - | -
r_3557: diglyceride (1-18:1, 2-16:1) transport, cytoplasm-ER membrane | diglyceride (1-18:1, 2-16:1) [cytoplasm] -> diglyceride (1-18:1, 2-16:1) [endoplasmic reticulum membrane] | several | - | - | -
r_3557_REV: diglyceride (1-18:1, 2-16:1) transport, cytoplasm-ER membrane (reversible) | diglyceride (1-18:1, 2-16:1) [endoplasmic reticulum membrane] -> diglyceride (1-18:1, 2-16:1) [cytoplasm] | several | - | - | -
r_3558: diglyceride (1-16:0, 2-18:1) transport, cytoplasm-ER membrane | diglyceride (1-16:0, 2-18:1) [cytoplasm] -> diglyceride (1-16:0, 2-18:1) [endoplasmic reticulum membrane] | several | - | - | -
r_3558_REV: diglyceride (1-16:0, 2-18:1) transport, cytoplasm-ER membrane (reversible) | diglyceride (1-16:0, 2-18:1) [endoplasmic reticulum membrane] -> diglyceride (1-16:0, 2-18:1) [cytoplasm] | several | - | - | -
r_3559: diglyceride (1-16:1, 2-18:1) transport, cytoplasm-ER membrane | diglyceride (1-16:1, 2-18:1) [cytoplasm] -> diglyceride (1-16:1, 2-18:1) [endoplasmic reticulum membrane] | several | - | - | -
r_3559_REV: diglyceride (1-16:1, 2-18:1) transport, cytoplasm-ER membrane (reversible) | diglyceride (1-16:1, 2-18:1) [endoplasmic reticulum membrane] -> diglyceride (1-16:1, 2-18:1) [cytoplasm] | several | - | - | -
r_3560: diglyceride (1-18:0, 2-18:1) transport, cytoplasm-ER membrane | diglyceride (1-18:0, 2-18:1) [cytoplasm] -> diglyceride (1-18:0, 2-18:1) [endoplasmic reticulum membrane] | several | - | - | -
r_3560_REV: diglyceride (1-18:0, 2-18:1) transport, cytoplasm-ER membrane (reversible) | diglyceride (1-18:0, 2-18:1) [endoplasmic reticulum membrane] -> diglyceride (1-18:0, 2-18:1) [cytoplasm] | several | - | - | -
r_3561: diglyceride (1-18:1, 2-18:1) transport, cytoplasm-ER membrane | diglyceride (1-18:1, 2-18:1) [cytoplasm] -> diglyceride (1-18:1, 2-18:1) [endoplasmic reticulum membrane] | several | - | - | -
r_3561_REV: diglyceride (1-18:1, 2-18:1) transport, cytoplasm-ER membrane (reversible) | diglyceride (1-18:1, 2-18:1) [endoplasmic reticulum membrane] -> diglyceride (1-18:1, 2-18:1) [cytoplasm] | several | - | - | -
r_3562: 1-phosphatidyl-1D-myo-inositol (1-16:0, 2-16:1) transport, cytoplasm-ER membrane | 1-phosphatidyl-1D-myo-inositol (1-16:0, 2-16:1) [cytoplasm] -> 1-phosphatidyl-1D-myo-inositol (1-16:0, 2-16:1) [endoplasmic reticulum membrane] | several | - | - | -
r_3562_REV: 1-phosphatidyl-1D-myo-inositol (1-16:0, 2-16:1) transport, cytoplasm-ER membrane (reversible) | 1-phosphatidyl-1D-myo-inositol (1-16:0, 2-16:1) [endoplasmic reticulum membrane] -> 1-phosphatidyl-1D-myo-inositol (1-16:0, 2-16:1) [cytoplasm] | several | - | - | -
r_3563: 1-phosphatidyl-1D-myo-inositol (1-16:1, 2-16:1) transport, cytoplasm-ER membrane | 1-phosphatidyl-1D-myo-inositol (1-16:1, 2-16:1) [cytoplasm] -> 1-phosphatidyl-1D-myo-inositol (1-16:1, 2-16:1) [endoplasmic reticulum membrane] | several | - | - | -
r_3563_REV: 1-phosphatidyl-1D-myo-inositol (1-16:1, 2-16:1) transport, cytoplasm-ER membrane (reversible) | 1-phosphatidyl-1D-myo-inositol (1-16:1, 2-16:1) [endoplasmic reticulum membrane] -> 1-phosphatidyl-1D-myo-inositol (1-16:1, 2-16:1) [cytoplasm] | several | - | - | -
r_3564: 1-phosphatidyl-1D-myo-inositol (1-18:0, 2-16:1) transport, cytoplasm-ER membrane | 1-phosphatidyl-1D-myo-inositol (1-18:0, 2-16:1) [cytoplasm] -> 1-phosphatidyl-1D-myo-inositol (1-18:0, 2-16:1) [endoplasmic reticulum membrane] | several | - | - | -
r_3564_REV: 1-phosphatidyl-1D-myo-inositol (1-18:0, 2-16:1) transport, cytoplasm-ER membrane (reversible) | 1-phosphatidyl-1D-myo-inositol (1-18:0, 2-16:1) [endoplasmic reticulum membrane] -> 1-phosphatidyl-1D-myo-inositol (1-18:0, 2-16:1) [cytoplasm] | several | - | - | -
r_3565: 1-phosphatidyl-1D-myo-inositol (1-18:1, 2-16:1) transport, cytoplasm-ER membrane | 1-phosphatidyl-1D-myo-inositol (1-18:1, 2-16:1) [cytoplasm] -> 1-phosphatidyl-1D-myo-inositol (1-18:1, 2-16:1) [endoplasmic reticulum membrane] | several | - | - | -
r_3565_REV: 1-phosphatidyl-1D-myo-inositol (1-18:1, 2-16:1) transport, cytoplasm-ER membrane (reversible) | 1-phosphatidyl-1D-myo-inositol (1-18:1, 2-16:1) [endoplasmic reticulum membrane] -> 1-phosphatidyl-1D-myo-inositol (1-18:1, 2-16:1) [cytoplasm] | several | - | - | -
r_3566: 1-phosphatidyl-1D-myo-inositol (1-16:0, 2-18:1) transport, cytoplasm-ER membrane | 1-phosphatidyl-1D-myo-inositol (1-16:0, 2-18:1) [cytoplasm] -> 1-phosphatidyl-1D-myo-inositol (1-16:0, 2-18:1) [endoplasmic reticulum membrane] | several | - | - | -
r_3566_REV: 1-phosphatidyl-1D-myo-inositol (1-16:0, 2-18:1) transport, cytoplasm-ER membrane (reversible) | 1-phosphatidyl-1D-myo-inositol (1-16:0, 2-18:1) [endoplasmic reticulum membrane] -> 1-phosphatidyl-1D-myo-inositol (1-16:0, 2-18:1) [cytoplasm] | several | - | - | -
r_3567: 1-phosphatidyl-1D-myo-inositol (1-16:1, 2-18:1) transport, cytoplasm-ER membrane | 1-phosphatidyl-1D-myo-inositol (1-16:1, 2-18:1) [cytoplasm] -> 1-phosphatidyl-1D-myo-inositol (1-16:1, 2-18:1) [endoplasmic reticulum membrane] | several | - | - | -
r_3567_REV: 1-phosphatidyl-1D-myo-inositol (1-16:1, 2-18:1) transport, cytoplasm-ER membrane (reversible) | 1-phosphatidyl-1D-myo-inositol (1-16:1, 2-18:1) [endoplasmic reticulum membrane] -> 1-phosphatidyl-1D-myo-inositol (1-16:1, 2-18:1) [cytoplasm] | several | - | - | -
r_3568: 1-phosphatidyl-1D-myo-inositol (1-18:0, 2-18:1) transport, cytoplasm-ER membrane | 1-phosphatidyl-1D-myo-inositol (1-18:0, 2-18:1) [cytoplasm] -> 1-phosphatidyl-1D-myo-inositol (1-18:0, 2-18:1) [endoplasmic reticulum membrane] | several | - | - | -
r_3568_REV: 1-phosphatidyl-1D-myo-inositol (1-18:0, 2-18:1) transport, cytoplasm-ER membrane (reversible) | 1-phosphatidyl-1D-myo-inositol (1-18:0, 2-18:1) [endoplasmic reticulum membrane] -> 1-phosphatidyl-1D-myo-inositol (1-18:0, 2-18:1) [cytoplasm] | several | - | - | -
r_3569: 1-phosphatidyl-1D-myo-inositol (1-18:1, 2-18:1) transport, cytoplasm-ER membrane | 1-phosphatidyl-1D-myo-inositol (1-18:1, 2-18:1) [cytoplasm] -> 1-phosphatidyl-1D-myo-inositol (1-18:1, 2-18:1) [endoplasmic reticulum membrane] | several | - | - | -
r_3569_REV: 1-phosphatidyl-1D-myo-inositol (1-18:1, 2-18:1) transport, cytoplasm-ER membrane (reversible) | 1-phosphatidyl-1D-myo-inositol (1-18:1, 2-18:1) [endoplasmic reticulum membrane] -> 1-phosphatidyl-1D-myo-inositol (1-18:1, 2-18:1) [cytoplasm] | several | - | - | -
r_3570: sn-glycero-3-phosphocholine transport, ER membrane-cytoplasm | sn-glycero-3-phosphocholine [endoplasmic reticulum membrane] -> sn-glycero-3-phosphocholine [cytoplasm] | several | - | - | -
r_3570_REV: sn-glycero-3-phosphocholine transport, ER membrane-cytoplasm (reversible) | sn-glycero-3-phosphocholine [cytoplasm] -> sn-glycero-3-phosphocholine [endoplasmic reticulum membrane] | several | - | - | -
r_3973: ergosterol ester transport, ER membrane-cytoplasm | ergosterol ester backbone [endoplasmic reticulum membrane] -> ergosterol ester backbone [cytoplasm] | several | - | - | -
r_3973_REV: ergosterol ester transport, ER membrane-cytoplasm (reversible) | ergosterol ester backbone [cytoplasm] -> ergosterol ester backbone [endoplasmic reticulum membrane] | several | - | - | -
r_3987: phosphatidyl-L-serine transport, ER membrane-cytoplasm | phosphatidyl-L-serine backbone [endoplasmic reticulum membrane] -> phosphatidyl-L-serine backbone [cytoplasm] | several | - | - | -
r_3987_REV: phosphatidyl-L-serine transport, ER membrane-cytoplasm (reversible) | phosphatidyl-L-serine backbone [cytoplasm] -> phosphatidyl-L-serine backbone [endoplasmic reticulum membrane] | several | - | - | -
r_3996: phosphatidylcholine transport, ER membrane-cytoplasm | phosphatidylcholine backbone [endoplasmic reticulum membrane] -> phosphatidylcholine backbone [cytoplasm] | several | - | - | -
r_3996_REV: phosphatidylcholine transport, ER membrane-cytoplasm (reversible) | phosphatidylcholine backbone [cytoplasm] -> phosphatidylcholine backbone [endoplasmic reticulum membrane] | several | - | - | -
r_4005: phosphatidylethanolamine transport, ER membrane-cytoplasm | phosphatidylethanolamine backbone [endoplasmic reticulum membrane] -> phosphatidylethanolamine backbone [cytoplasm] | several | - | - | -
r_4005_REV: phosphatidylethanolamine transport, ER membrane-cytoplasm (reversible) | phosphatidylethanolamine backbone [cytoplasm] -> phosphatidylethanolamine backbone [endoplasmic reticulum membrane] | several | - | - | -
r_4038: triglyceride transport, ER membrane-cytoplasm | triglyceride backbone [endoplasmic reticulum membrane] -> triglyceride backbone [cytoplasm] | several | - | - | -
r_4038_REV: triglyceride transport, ER membrane-cytoplasm (reversible) | triglyceride backbone [cytoplasm] -> triglyceride backbone [endoplasmic reticulum membrane] | several | - | - | -

Genes: AQY2, AQY1, GAP1